methanogenesis from acetate in an organism or community that the file does not name
Subsystem of UTI89 (PaulineGHG/aucomana), a genome-scale metabolic model of an organism or community that the file does not name. It holds 3 reactions and 8 genes.

- carbon monoxide + H2O + 2 an oxidized ferredoxin [iron-sulfur] cluster <=> CO2 + 2 a reduced ferredoxin [iron-sulfur] cluster + 2 H+ in the cytosol. xanthine dehydrogenase iron-sulfur binding subunit, encoded by (UTI89_C0876) or (UTI89_C3253).
- ATP + acetate <=> ADP + acetyl phosphate in the cytosol. acetate kinase, encoded by (UTI89_C2579) or (UTI89_C3550) or (UTI89_C2052).
- phosphate + acetyl-CoA <=> acetyl phosphate + coenzyme A in the cytosol. phosphate acetyltransferase, encoded by (UTI89_C2787) or (UTI89_C2782) or (UTI89_C2581).